beta-Alanine metabolism in Romboutsia timonensis (metagenomic species pangenome msp_0422)
Subsystem of Gut microbiome atlas model msp_0422, a genome-scale metabolic model of Romboutsia timonensis (metagenomic species pangenome msp_0422). It holds 3 reactions.
The model file names no subsystems; reactions are grouped by the subsystem or pathway that their identifiers have in BiGG, VMH, KEGG or MetaCyc, so a group may be only a fragment of its pathway.

- L-Aspartate + H+ => CO2 + beta-Alanine in the cytosol. L-Aspartate 1-carboxy-lyase (EC 4.1.1.11, 4.1.1.15), no gene assigned.
- H2O + O2 + 1,3-Propanediamine => NH3 + H2O2 + 3-Aminopropanal in the cytosol. 1,3-Diaminopropane:oxygen oxidoreductase (deaminating) (EC 1.4.3.6, 1.4.3.21, 1.4.3.22), no gene assigned.
- H2O + NAD + 3-Aminopropanal => NADH + 2 H+ + beta-Alanine in the cytosol. beta-Aminopropion aldehyde:NAD+ oxidoreductase (EC 1.2.1.3), no gene assigned.